Intracellular demand in Escherichia coli str. K-12 substr. MG1655
Subsystem of ReBMGlu (HelgeMonsson/MasterThesis), a genome-scale metabolic model of Escherichia coli str. K-12 substr. MG1655. It holds 6 reactions.
The model file names no subsystems; reactions are grouped by the subsystem or pathway that their identifiers have in BiGG, VMH, KEGG or MetaCyc, so a group may be only a fragment of its pathway.

Boundary reactions, cytosol, leaves the system: P-Cresol; 5'-deoxyribose; Aminoacetaldehyde; S-Adenosyl-4-methylthio-2-oxobutanoate; (2R,4S)-2-methyl-2,3,3,4-tetrahydroxytetrahydrofuran; Oxamate.